One subsystem of sMtb_BiGG_Identifiers (Braden-Griebel/mycogeneexplorer), a genome-scale metabolic model of Mycobacterium tuberculosis H37Rv: 107 reactions and 93 genes.
The model file names no subsystems; reactions are grouped by the subsystem or pathway that their identifiers have in BiGG, VMH, KEGG or MetaCyc, so a group may be only a fragment of its pathway.

1. nitrate transport in via proton symport
   H+ [cytosol] + Nitrate [extracellular space] <-> H+ [extracellular space] + Nitrate [cytosol]

2. MNXR82602
   NH3 [extracellular space] <-> NH3 [cytosol]
   Genes: amt

3. adenosine transport in via proton symport
   Adenosine [extracellular space] + H+ [cytosol] <-> Adenosine [cytosol] + H+ [extracellular space]

4. T00422
   Triacylglycerol [extracellular space] <-> Triacylglycerol [cytosol]

5. L-tyrosine reversible transport via proton symport
   H+ [cytosol] + L-Tyrosine [extracellular space] <-> H+ [extracellular space] + L-Tyrosine [cytosol]

6. MNXR81564
   Cobamide coenzyme [extracellular space] + ATP [cytosol] + Water [cytosol] -> Cobamide coenzyme [cytosol] + ADP [cytosol] + Orthophosphate [cytosol]
   Genes: bacA

7. D-galactose transport in via proton symport
   alpha-D-Galactose [extracellular space] + H+ [extracellular space] <-> alpha-D-Galactose [cytosol] + H+ [cytosol]
   Genes: sugI

8. MNXR68734
   4-Hydroxybenzyl alcohol [extracellular space] <-> 4-Hydroxybenzyl alcohol [cytosol]

9. MNXR90814
   D-Glyceraldehyde 3-phosphate [extracellular space] <-> D-Glyceraldehyde 3-phosphate [cytosol]

10. MNXR29415
   Anthranilate [extracellular space] <-> Anthranilate [cytosol]

11. MNXR1174
   L-Citrulline [extracellular space] <-> L-Citrulline [cytosol]

12. Cellobiose transport via ATP transporter
   ATP [cytosol] + Cellobiose [extracellular space] + Water [cytosol] -> ADP [cytosol] + Cellobiose [cytosol] + Orthophosphate [cytosol]
   Genes: (uspA and uspB and uspC) or (lpqY and sugA and sugB and sugC) or (Rv2038c and Rv2039c and Rv2040c and Rv2041c)

13. D-fructose transport via PEP:Pyr PTS
   D-Fructose [extracellular space] + Phosphoenolpyruvate [cytosol] -> D-Fructose 1-phosphate [cytosol] + Pyruvate [cytosol]

14. MNXR4626
   Riboflavin [extracellular space] <-> Riboflavin [cytosol]

15. phosphate transport via ABC system, EC 3.6.3.27
   ATP [cytosol] + Water [cytosol] + Orthophosphate [extracellular space] -> ADP [cytosol] + 2 Orthophosphate [cytosol]
   Genes: (pstS1 and pstA2 and pstC1 and pstB) or (pstS2 and pstA1 and pstC2 and pstB) or (pstS3 and pstA1 and pstS3 and pstB) or pitA or pitB

16. VIUB
   ATP [cytosol] + Fe3+ [extracellular space] + Water [cytosol] + 0.001 Mycobactin with malonyl group [cytosol] + 0.0005 Mycobactin with octadecanoyl group [cytosol] + 0.0005 Mycobactin with octadecenoyl group [cytosol] -> ADP [cytosol] + Fe3+ [cytosol] + Orthophosphate [cytosol]
   Genes: viuB and irtA and irtB

17. D-mannose transport via PEP:Pyr PTS
   D-Mannose [extracellular space] + Phosphoenolpyruvate [cytosol] -> D-Mannose 6-phosphate [cytosol] + Pyruvate [cytosol]

18. ppdima translocase
   Phenol-phthiodiocerol dimycocerosate PHDIMA -> Phenol-phthiodiocerol dimycocerosate PHDIMA membrane associated  (cytosol)
   Genes: mmpL7 and drrA and drrB and drrC and lppX

19. pdima translocase
   phthiodiocerol dimycocerosate DIMA -> phthiodiocerol dimycocerosate DIMA membrane associated  (cytosol)
   Genes: mmpL7 and drrA and drrB and drrC and lppX

20. MNXR25189
   Folate [extracellular space] <-> Folate [cytosol]

21. trehalose transport via PEP:Pyr PTS, EC 2.7.1.69
   Phosphoenolpyruvate [cytosol] + alpha,alpha-Trehalose [extracellular space] -> Pyruvate [cytosol] + alpha,alpha-Trehalose 6-phosphate [cytosol]

22. T00956
   L-alpha-Aminoadipic acid [extracellular space] <-> L-alpha-Aminoadipic acid [cytosol]

23. calcium transport in/out via proton antiporter
   Calcium cation [extracellular space] + 2 H+ [cytosol] <-> Calcium cation [cytosol] + 2 H+ [extracellular space]
   Genes: chaA

24. inosine transport in via proton symport
   H+ [cytosol] + Inosine [extracellular space] <-> H+ [extracellular space] + Inosine [cytosol]

25. T00157
   Phosphatidylcholine [extracellular space] <-> Phosphatidylcholine [cytosol]

26. MNXR4366
   Pantothenate [extracellular space] <-> Pantothenate [cytosol]

27. L-serine reversible transport via proton symport
   H+ [cytosol] + L-Serine [extracellular space] <-> H+ [extracellular space] + L-Serine [cytosol]
   Genes: cycA

28. D-alanine transport via proton symport
   D-Alanine [extracellular space] + H+ [cytosol] <-> D-Alanine [cytosol] + H+ [extracellular space]
   Genes: cycA

29. L-phenylalanine reversible transport via proton symport
   H+ [cytosol] + L-Phenylalanine [extracellular space] <-> H+ [extracellular space] + L-Phenylalanine [cytosol]

30. MNXR3057
   Hexanoic acid [extracellular space] <-> Hexanoic acid [cytosol]

31. MNXR1456
   Decanoic acid [extracellular space] <-> Decanoic acid [cytosol]

32. MNXR35685
   5 H+ [cytosol] + NADH [cytosol] + Ubiquinone (n=7) [cytosol] -> 4 H+ [extracellular space] + NAD+ [cytosol] + Ubiquinol (n=7) [cytosol]
   Genes: nuoA and nuoB and nuoC and nuoD and nuoE and nuoF and nuoG and nuoH and nuoI and nuoJ and nuoK and nuoL and nuoM and nuoN

33. uracil transport in via proton symport
   H+ [cytosol] + Uracil [extracellular space] <-> H+ [extracellular space] + Uracil [cytosol]

34. THIA
   3-[(3aS,4S,5R,7aS)-5-hydroxy-7a-methyl-1-oxo-octahydro-1H-indene-4-carboxylate [extracellular space] <-> 3-[(3aS,4S,5R,7aS)-5-hydroxy-7a-methyl-1-oxo-octahydro-1H-indene-4-carboxylate [cytosol]

35. L-tryptophan reversible transport via proton symport
   H+ [cytosol] + L-Tryptophan [extracellular space] <-> H+ [extracellular space] + L-Tryptophan [cytosol]

36. Tetradecanoate transport via proton symport
   Tetradecanoic acid [extracellular space] <-> Tetradecanoic acid [cytosol]

37. MNXR974
   Biotin [extracellular space] <-> Biotin [cytosol]

38. T16535
   Nonadecanoic acid [extracellular space] <-> Nonadecanoic acid [cytosol]

39. MNXR19972
   ATP [cytosol] + Water [cytosol] + Sodium [cytosol] -> ADP [cytosol] + Sodium [extracellular space] + Orthophosphate [cytosol]
   Genes: ctpE or ctpF or ctpG or ctpV or Rv1999c or Rv3253c

40. MNXR19972
   ATP [cytosol] + Water [cytosol] + Sodium [extracellular space] -> ADP [cytosol] + Sodium [cytosol] + Orthophosphate [cytosol]
   Genes: ctpE or ctpF or ctpG or ctpV or Rv1999c or Rv3253c

41. T00059b, EC 3.6.3.25
   ATP [cytosol] + Water [cytosol] + Sulfate [cytosol] -> ADP [cytosol] + Orthophosphate [cytosol] + Sulfate [extracellular space]
   Genes: cysA1 and cysW and cysT and subI and Rv1739c

42. sulfate transport via ABC system, EC 3.6.3.25
   ATP [cytosol] + Water [cytosol] + Sulfate [extracellular space] -> ADP [cytosol] + Orthophosphate [cytosol] + Sulfate [cytosol]
   Genes: cysA1 and cysW and cysT and subI and Rv1739c

43. L-leucine transport via ABC system
   ATP [cytosol] + Water [cytosol] + L-Leucine [extracellular space] -> ADP [cytosol] + L-Leucine [cytosol] + Orthophosphate [cytosol]

44. T00123b
   ATP [cytosol] + Water [cytosol] + L-Leucine [cytosol] -> ADP [cytosol] + L-Leucine [extracellular space] + Orthophosphate [cytosol]

45. T00217b
   ATP [cytosol] + D-Glutamate [cytosol] + Water [cytosol] -> ADP [cytosol] + D-Glutamate [extracellular space] + Orthophosphate [cytosol]

46. T00217a
   ATP [cytosol] + D-Glutamate [extracellular space] + Water [cytosol] -> ADP [cytosol] + D-Glutamate [cytosol] + Orthophosphate [cytosol]

47. MNXR30199
   4-Aminobytanoate [cytosol] + ATP [cytosol] + Water [cytosol] -> 4-Aminobytanoate [extracellular space] + ADP [cytosol] + Orthophosphate [cytosol]
   Genes: gabP

48. MNXR30199
   4-Aminobytanoate [extracellular space] + ATP [cytosol] + Water [cytosol] -> 4-Aminobytanoate [cytosol] + ADP [cytosol] + Orthophosphate [cytosol]
   Genes: gabP

49. MNXR2704, EC 3.6.3.21
   ATP [cytosol] + L-Glutamine [cytosol] + Water [cytosol] -> ADP [cytosol] + L-Glutamine [extracellular space] + Orthophosphate [cytosol]
   Genes: glnH and Rv0072 and Rv0073 and Rv2563 and glnQ

50. MNXR2704, EC 3.6.3.21
   ATP [cytosol] + L-Glutamine [extracellular space] + Water [cytosol] -> ADP [cytosol] + L-Glutamine [cytosol] + Orthophosphate [cytosol]
   Genes: glnH and Rv0072 and Rv0073 and Rv2563 and glnQ

51. T00149a
   ATP [cytosol] + Water [cytosol] + (S)-Malate [extracellular space] -> ADP [cytosol] + (S)-Malate [cytosol] + Orthophosphate [cytosol]
   Genes: dctA

52. T00149b
   ATP [cytosol] + Water [cytosol] + (S)-Malate [cytosol] -> ADP [cytosol] + (S)-Malate [extracellular space] + Orthophosphate [cytosol]
   Genes: dctA

53. T00666b
   LL-2,6-Diaminoheptanedioate [cytosol] + ATP [cytosol] + Water [cytosol] -> LL-2,6-Diaminoheptanedioate [extracellular space] + ADP [cytosol] + Orthophosphate [cytosol]

54. T00666a
   LL-2,6-Diaminoheptanedioate [extracellular space] + ATP [cytosol] + Water [cytosol] -> LL-2,6-Diaminoheptanedioate [cytosol] + ADP [cytosol] + Orthophosphate [cytosol]

55. T00031b, EC 3.6.3.17
   ATP [cytosol] + D-Glucose [cytosol] + Water [cytosol] -> ADP [cytosol] + D-Glucose [extracellular space] + Orthophosphate [cytosol]
   Genes: (uspA and uspB and uspC) or (lpqY and sugA and sugB and sugC) or (Rv2038c and Rv2039c and Rv2040c and Rv2041c)

56. D-glucose transport via ABC system, EC 3.6.3.17
   ATP [cytosol] + D-Glucose [extracellular space] + Water [cytosol] -> ADP [cytosol] + D-Glucose [cytosol] + Orthophosphate [cytosol]
   Genes: (uspA and uspB and uspC) or (lpqY and sugA and sugB and sugC) or (Rv2038c and Rv2039c and Rv2040c and Rv2041c)

57. T00183b
   ATP [cytosol] + Water [cytosol] + L-Valine [cytosol] -> ADP [cytosol] + Orthophosphate [cytosol] + L-Valine [extracellular space]

58. L-valine reversible transport via proton symport
   ATP [cytosol] + Water [cytosol] + L-Valine [extracellular space] -> ADP [cytosol] + Orthophosphate [cytosol] + L-Valine [cytosol]

59. manganese transport in via proton symport
   2 H+ [cytosol] + Manganese cation [extracellular space] <-> 2 H+ [extracellular space] + Manganese cation [cytosol]
   Genes: mntH

60. T0034b, EC 3.6.3.35
   ATP [cytosol] + Water [cytosol] + Manganese cation [cytosol] -> ADP [cytosol] + Manganese cation [extracellular space] + Orthophosphate [cytosol]
   Genes: Rv2059 and Rv2060 and Rv2061c

61. manganese transport via ABC system, EC 3.6.3.35
   ATP [cytosol] + Water [cytosol] + Manganese cation [extracellular space] -> ADP [cytosol] + Manganese cation [cytosol] + Orthophosphate [cytosol]
   Genes: Rv2059 and Rv2060 and Rv2061c

62. T00238b, EC 3.6.3.10, 3.6.3.12
   ATP [cytosol] + Water [cytosol] + Potassium [cytosol] -> ADP [cytosol] + Potassium [extracellular space] + Orthophosphate [cytosol]
   Genes: ceoB and ceoC

63. Potassium ABC transporter, EC 3.6.3.10, 3.6.3.12
   ATP [cytosol] + Water [cytosol] + Potassium [extracellular space] -> ADP [cytosol] + Potassium [cytosol] + Orthophosphate [cytosol]
   Genes: ceoB and ceoC

64. nickel transport via ABC system, EC 3.6.3.24
   ATP [cytosol] + Water [cytosol] + Nickel [extracellular space] -> ADP [cytosol] + Nickel [cytosol] + Orthophosphate [cytosol]
   Genes: nicT

65. T00291b, EC 3.6.3.24
   ATP [cytosol] + Water [cytosol] + Nickel [cytosol] -> ADP [cytosol] + Nickel [extracellular space] + Orthophosphate [cytosol]
   Genes: nicT

66. L-cysteine transport via ABC system, EC 3.6.3.21
   ATP [cytosol] + L-Cysteine [extracellular space] + Water [cytosol] -> ADP [cytosol] + L-Cysteine [cytosol] + Orthophosphate [cytosol]

67. T00097b, EC 3.6.3.21
   ATP [cytosol] + L-Cysteine [cytosol] + Water [cytosol] -> ADP [cytosol] + L-Cysteine [extracellular space] + Orthophosphate [cytosol]

68. T00158b
   ATP [cytosol] + Citrate [cytosol] + Water [cytosol] -> ADP [cytosol] + Citrate [extracellular space] + Orthophosphate [cytosol]

69. citrate transport via ABC system
   ATP [cytosol] + Citrate [extracellular space] + Water [cytosol] -> ADP [cytosol] + Citrate [cytosol] + Orthophosphate [cytosol]

70. D-ribose transport via ABC system, EC 3.6.3.17
   ATP [cytosol] + Water [cytosol] + Ribose [extracellular space] -> ADP [cytosol] + Orthophosphate [cytosol] + Ribose [cytosol]
   Genes: (uspA and uspB and uspC) or (lpqY and sugA and sugB and sugC) or (Rv2038c and Rv2039c and Rv2040c and Rv2041c)

71. T00121b, EC 3.6.3.17
   ATP [cytosol] + Water [cytosol] + Ribose [cytosol] -> ADP [cytosol] + Orthophosphate [cytosol] + Ribose [extracellular space]
   Genes: (uspA and uspB and uspC) or (lpqY and sugA and sugB and sugC) or (Rv2038c and Rv2039c and Rv2040c and Rv2041c)

72. Cobalt transport via ABC system
   ATP [cytosol] + Cobalt ion [extracellular space] + Water [cytosol] -> ADP [cytosol] + Cobalt ion [cytosol] + Orthophosphate [cytosol]

73. T00175b
   ATP [cytosol] + Cobalt ion [cytosol] + Water [cytosol] -> ADP [cytosol] + Cobalt ion [extracellular space] + Orthophosphate [cytosol]

74. MNXR19981, EC 3.6.3.3, 3.6.3.46
   ATP [cytosol] + Cadmium [cytosol] + Water [cytosol] -> ADP [cytosol] + Cadmium [extracellular space] + Orthophosphate [cytosol]
   Genes: ctpD

75. cadmium transport out via ABC system, EC 3.6.3.3, 3.6.3.46
   ATP [cytosol] + Cadmium [extracellular space] + Water [cytosol] -> ADP [cytosol] + Cadmium [cytosol] + Orthophosphate [cytosol]
   Genes: ctpD

76. MNXR19971
   ATP [cytosol] + Chloride [extracellular space] + Water [cytosol] -> ADP [cytosol] + Chloride [cytosol] + Orthophosphate [cytosol]

77. MNXR19971
   ATP [cytosol] + Chloride [cytosol] + Water [cytosol] -> ADP [cytosol] + Chloride [extracellular space] + Orthophosphate [cytosol]

78. T00305b, EC 3.6.3.2
   ATP [cytosol] + Water [cytosol] + Magnesium cation [cytosol] -> ADP [cytosol] + Magnesium cation [extracellular space] + Orthophosphate [cytosol]
   Genes: mgtE or ctpI or corA or mgtC

79. magnesium transport via ABC system, EC 3.6.3.2
   ATP [cytosol] + Water [cytosol] + Magnesium cation [extracellular space] -> ADP [cytosol] + Magnesium cation [cytosol] + Orthophosphate [cytosol]
   Genes: mgtE or ctpI or corA or mgtC

80. T00148b
   ATP [cytosol] + Water [cytosol] + L-Proline [cytosol] -> ADP [cytosol] + Orthophosphate [cytosol] + L-Proline [extracellular space]
   Genes: proZ and proW and proV and proX

81. L-proline transport via ABC system
   ATP [cytosol] + Water [cytosol] + L-Proline [extracellular space] -> ADP [cytosol] + Orthophosphate [cytosol] + L-Proline [cytosol]
   Genes: proZ and proW and proV and proX

82. T06232b, EC 3.6.3.29
   ATP [cytosol] + Water [cytosol] + Molybdate [cytosol] -> ADP [cytosol] + Molybdate [extracellular space] + Orthophosphate [cytosol]
   Genes: modA and modB and modC

83. molybdate transport via ABC system, EC 3.6.3.29
   ATP [cytosol] + Water [cytosol] + Molybdate [extracellular space] -> ADP [cytosol] + Molybdate [cytosol] + Orthophosphate [cytosol]
   Genes: modA and modB and modC

84. L-isoleucine transport via ABC system
   ATP [cytosol] + Water [cytosol] + L-Isoleucine [extracellular space] -> ADP [cytosol] + L-Isoleucine [cytosol] + Orthophosphate [cytosol]

85. T00407b
   ATP [cytosol] + Water [cytosol] + L-Isoleucine [cytosol] -> ADP [cytosol] + L-Isoleucine [extracellular space] + Orthophosphate [cytosol]

86. zinc transport via ABC system, EC 3.6.3.5
   ATP [cytosol] + Water [cytosol] + Zinc cation [extracellular space] -> ADP [cytosol] + Orthophosphate [cytosol] + Zinc cation [cytosol]
   Genes: ctpI

87. MNXR5385, EC 3.6.3.5
   ATP [cytosol] + Water [cytosol] + Zinc cation [cytosol] -> ADP [cytosol] + Orthophosphate [cytosol] + Zinc cation [extracellular space]
   Genes: ctpI

88. T00122b
   ATP [cytosol] + Fumarate [cytosol] + Water [cytosol] -> ADP [cytosol] + Fumarate [extracellular space] + Orthophosphate [cytosol]
   Genes: dctA

89. T00122a
   ATP [cytosol] + Fumarate [extracellular space] + Water [cytosol] -> ADP [cytosol] + Fumarate [cytosol] + Orthophosphate [cytosol]
   Genes: dctA

90. T00041a
   L-Alanine [extracellular space] + ATP [cytosol] + Water [cytosol] -> ADP [cytosol] + L-Alanine [cytosol] + Orthophosphate [cytosol]
   Genes: cycA

91. T00041b
   L-Alanine [cytosol] + ATP [cytosol] + Water [cytosol] -> ADP [cytosol] + L-Alanine [extracellular space] + Orthophosphate [cytosol]
   Genes: cycA

92. T00025b, EC 3.6.3.21
   ATP [cytosol] + L-Glutamate [cytosol] + Water [cytosol] -> ADP [cytosol] + L-Glutamate [extracellular space] + Orthophosphate [cytosol]

93. L-glutamate transport via ABC system, EC 3.6.3.21
   ATP [cytosol] + L-Glutamate [extracellular space] + Water [cytosol] -> ADP [cytosol] + L-Glutamate [cytosol] + Orthophosphate [cytosol]

94. T00208b, EC 3.6.3.19
   ATP [cytosol] + Water [cytosol] + Maltose [cytosol] -> ADP [cytosol] + Maltose [extracellular space] + Orthophosphate [cytosol]
   Genes: (uspA and uspB and uspC) or (lpqY and sugA and sugB and sugC) or (Rv2038c and Rv2039c and Rv2040c and Rv2041c)

95. maltose transport via ABC system, EC 3.6.3.19
   ATP [cytosol] + Water [cytosol] + Maltose [extracellular space] -> ADP [cytosol] + Maltose [cytosol] + Orthophosphate [cytosol]
   Genes: (uspA and uspB and uspC) or (lpqY and sugA and sugB and sugC) or (Rv2038c and Rv2039c and Rv2040c and Rv2041c)

96. choline transport via ABC system
   ATP [cytosol] + Choline [extracellular space] + Water [cytosol] -> ADP [cytosol] + Choline [cytosol] + Orthophosphate [cytosol]
   Genes: proZ and proW and proV and proX

97. T00114b
   ATP [cytosol] + Choline [cytosol] + Water [cytosol] -> ADP [cytosol] + Choline [extracellular space] + Orthophosphate [cytosol]
   Genes: proZ and proW and proV and proX

98. T00073b
   ATP [cytosol] + Water [cytosol] + L-Methionine [cytosol] -> ADP [cytosol] + L-Methionine [extracellular space] + Orthophosphate [cytosol]

99. L-methionine transport via ABC system
   ATP [cytosol] + Water [cytosol] + L-Methionine [extracellular space] -> ADP [cytosol] + L-Methionine [cytosol] + Orthophosphate [cytosol]

100. L-aspartate reversible transport via proton symport
   L-Aspartate [extracellular space] + ATP [cytosol] + Water [cytosol] -> ADP [cytosol] + L-Aspartate [cytosol] + Orthophosphate [cytosol]
   Genes: ansP2 or ansP1

101. T00049b
   L-Aspartate [cytosol] + ATP [cytosol] + Water [cytosol] -> ADP [cytosol] + L-Aspartate [extracellular space] + Orthophosphate [cytosol]
   Genes: ansP2 or ansP1

102. L-histidine transport via ABC system, EC 3.6.3.21
   ATP [cytosol] + Water [cytosol] + L-Histidine [extracellular space] -> ADP [cytosol] + L-Histidine [cytosol] + Orthophosphate [cytosol]

103. T00135b, EC 3.6.3.21
   ATP [cytosol] + Water [cytosol] + L-Histidine [cytosol] -> ADP [cytosol] + L-Histidine [extracellular space] + Orthophosphate [cytosol]

104. sn-Glycerol 3-phosphate transport via ABC system, EC 3.6.3.20
   ATP [cytosol] + sn-Glycerol 3-phosphate [extracellular space] + Water [cytosol] -> ADP [cytosol] + sn-Glycerol 3-phosphate [cytosol] + Orthophosphate [cytosol]
   Genes: ugpC and ugpB and ugpE and ugpA

105. T00093b, EC 3.6.3.20
   ATP [cytosol] + sn-Glycerol 3-phosphate [cytosol] + Water [cytosol] -> ADP [cytosol] + sn-Glycerol 3-phosphate [extracellular space] + Orthophosphate [cytosol]
   Genes: ugpC and ugpB and ugpE and ugpA

106. Copper transport via ABC system, EC 3.6.3.4
   ATP [cytosol] + Copper cation [extracellular space] + Water [cytosol] -> ADP [cytosol] + Copper cation [cytosol] + Orthophosphate [cytosol]
   Genes: ctpA or ctpB

107. Copper export via ATPase, EC 3.6.3, 3.6.3.4
   ATP [cytosol] + Copper cation [cytosol] + Water [cytosol] -> ADP [cytosol] + Copper cation [extracellular space] + Orthophosphate [cytosol]
   Genes: ctpA or ctpB

Subsystem: Transport